One subsystem of L_lactis_310 (DriesClose/Validation-PaRMMoSaHN), a genome-scale metabolic model of an organism or community that the file does not name: 19 reactions and 4 genes.

1. ATP:2'-deoxy-5-hydroxymethylcytidine-5'-diphosphate phosphotransferase, EC 2.7.4.6
   ATP + 2'-Deoxy-5-hydroxymethylcytidine-5'-diphosphate <-> ADP + 2'-Deoxy-5-hydroxymethylcytidine-5'-triphosphate  (cytosol)
   Genes: MAHDIM_11880

2. ATP:UDP phosphotransferase, EC 2.7.4.6
   ATP + UDP <-> ADP + UTP  (cytosol)
   Genes: MAHDIM_11880

3. ATP:GDP phosphotransferase, EC 2.7.4.6
   ATP + GDP <-> ADP + GTP  (cytosol)
   Genes: MAHDIM_11880

4. ATP:nucleoside-diphosphate phosphotransferase, EC 2.7.4.6
   ATP + NDP <-> ADP + NTP  (cytosol)
   Genes: MAHDIM_11880

5. ATP:CDP phosphotransferase, EC 2.7.4.6
   ATP + CDP <-> ADP + CTP  (cytosol)
   Genes: MAHDIM_11880

6. ATP:IDP phosphotransferase, EC 2.7.4.6
   ATP + IDP <-> ADP + ITP  (cytosol)
   Genes: MAHDIM_11880

7. IMP:NAD+ oxidoreductase, EC 1.1.1.205, 1.2.1.14
   H2O + NAD + IMP <-> H+ + NADH + XMP  (cytosol)
   Genes: MAHDIM_01735

8. Xanthosine-5'-phosphate:ammonia ligase (AMP-forming), EC 6.3.5.2, 6.3.4.1
   ATP + NH3 + XMP -> PPi + 3 H+ + AMP + GMP  (cytosol)
   Genes: MAHDIM_08075

9. ATP:GMP phosphotransferase, EC 2.7.4.8
   H+ + ATP + GMP <-> ADP + GDP  (cytosol)
   Genes: MAHDIM_11015

10. Xanthosine-5'-phosphate:L-glutamine amido-ligase (AMP-forming), EC 6.3.5.2, 6.3.4.1
   H2O + ATP + L-Glutamine + XMP -> PPi + 3 H+ + L-Glutamate + AMP + GMP  (cytosol)
   Genes: MAHDIM_08075

11. ATP:dADP phosphotransferase, EC 2.7.4.6
   ATP + dADP <-> ADP + dATP  (cytosol)
   Genes: MAHDIM_11880

12. ATP:(d)GMP phosphotransferase, EC 2.7.4.8
   H+ + ATP + dGMP <-> ADP + dGDP  (cytosol)
   Genes: MAHDIM_11015

13. ATP:dGDP phosphotransferase, EC 2.7.4.6
   ATP + dGDP <-> ADP + dGTP  (cytosol)
   Genes: MAHDIM_11880

14. ATP:dTDP phosphotransferase, EC 2.7.4.6
   ATP + dTDP <-> ADP + TTP  (cytosol)
   Genes: MAHDIM_11880

15. ATP:dCDP phosphotransferase, EC 2.7.4.6
   ATP + dCDP <-> ADP + dCTP  (cytosol)
   Genes: MAHDIM_11880

16. ATP:dUDP phosphotransferase, EC 2.7.4.6
   ATP + dUDP <-> ADP + dUTP  (cytosol)
   Genes: MAHDIM_11880

17. ATP:dIDP phosphotransferase, EC 2.7.4.6
   ATP + dIDP <-> ADP + dITP  (cytosol)
   Genes: MAHDIM_11880

18. 6-thioinosine 5'-monophosphate:NAD+ oxidoreductase, EC 1.1.1.205, 1.2.1.14
   H2O + NAD + 6-Thioinosine 5'-monophosphate <-> H+ + NADH + 6-Thioxanthine 5'-monophosphate  (cytosol)
   Genes: MAHDIM_01735

19. 6-thioxanthine 5'-monophosphate:L-glutamine amido-ligase (AMP-forming), EC 6.3.5.2, 6.3.4.1
   H2O + ATP + L-Glutamine + 6-Thioxanthine 5'-monophosphate -> PPi + 3 H+ + L-Glutamate + AMP + 6-Thioguanosine monophosphate  (cytosol)
   Genes: MAHDIM_08075

Genes: MAHDIM_11880, MAHDIM_11015, MAHDIM_01735, MAHDIM_08075

Subsystem: guanosine ribonucleotides de novo biosynthesis